Amino sugar and nucleotide sugar metabolism /// Peptidoglycan biosynthesis in an organism or community that the file does not name
Subsystem of iCB925 (desmondlun/MOST), a genome-scale metabolic model of an organism or community that the file does not name. It holds 3 reactions and 4 genes.

1. UDP-N-acetylglucosamine 1-carboxyvinyltransferase (UAGCVT), EC 2.5.1.7
   pep + uacgam → pi + uaccg  (cytoplasm)
   Genes: Cbei_0421 or Cbei_5062

2. UDP-N-acetylenolpyruvoylglucosamine reductase (UAPGR), EC 1.1.1.158
   h + nadph + uaccg → nadp + uamr  (cytoplasm)
   Genes: Cbei_1037 or Cbei_4858

3. UAPGRx
   h + nadh + uaccg → nad + uamr  (cytoplasm)
   Genes: Cbei_4858